Pathway: Thiamine metabolism - Listeria monocytogenes EGD (serotype 1/2a)
KEGG pathway lmod00730
Organism: Listeria monocytogenes EGD (serotype 1/2a) (Prokaryotes > Bacteria > Bacilli > Listeria)
Derived from the reference map by orthology, which does not show that the pathway is active here.
Class: Metabolism > Metabolism of cofactors and vitamins

## Thiamine salvage pathway, HMP/HET => TMP (module M00899, complete in this genome)
1. 5-(2-Hydroxyethyl)-4-methylthiazole => 4-Methyl-5-(2-phosphooxyethyl)thiazole. ATP + 5-(2-Hydroxyethyl)-4-methylthiazole <=> ADP + 4-Methyl-5-(2-phosphooxyethyl)thiazole (R04448, EC 2.7.1.50). Catalysed by hydroxyethylthiazole kinase: LMON_0324.
2. New starting compound: 4-Amino-5-hydroxymethyl-2-methylpyrimidine => 4-Amino-2-methyl-5-(phosphooxymethyl)pyrimidine. ATP + 4-Amino-5-hydroxymethyl-2-methylpyrimidine <=> ADP + 4-Amino-2-methyl-5-(phosphooxymethyl)pyrimidine (R03471, EC 2.7.1.49). Catalysed by hydroxymethylpyrimidine/phosphomethylpyrimidine kinase: LMON_0325.
3. 4-Amino-2-methyl-5-(phosphooxymethyl)pyrimidine => 4-Amino-5-hydroxymethyl-2-methylpyrimidine diphosphate. ATP + 4-Amino-2-methyl-5-(phosphooxymethyl)pyrimidine <=> ADP + 4-Amino-5-hydroxymethyl-2-methylpyrimidine diphosphate (R04509, EC 2.7.4.7). Catalysed by hydroxymethylpyrimidine/phosphomethylpyrimidine kinase: LMON_0325.
4. 4-Amino-5-hydroxymethyl-2-methylpyrimidine diphosphate + 4-Methyl-5-(2-phosphooxyethyl)thiazole => Thiamin monophosphate. 4-Amino-5-hydroxymethyl-2-methylpyrimidine diphosphate + 4-Methyl-5-(2-phosphooxyethyl)thiazole <=> Diphosphate + Thiamin monophosphate (R03223, EC 2.5.1.3). Catalysed by thiamine-phosphate pyrophosphorylase: thiE (LMON_0326).

## Further reactions
  Adenylyl-[sulfur-carrier protein] => Thiocarboxy-[sulfur-carrier protein]. [Enzyme]-S-sulfanylcysteine + Adenylyl-[sulfur-carrier protein] + Reduced acceptor <=> AMP + Thiocarboxy-[sulfur-carrier protein] + [Enzyme]-cysteine + Acceptor (R07461, EC 2.8.1.4). Catalysed by tRNA uracil 4-sulfurtransferase: LMON_1659.
  4-Amino-5-hydroxymethyl-2-methylpyrimidine diphosphate + 2-(2-Carboxy-4-methylthiazol-5-yl)ethyl phosphate => Thiamin monophosphate. 4-Amino-5-hydroxymethyl-2-methylpyrimidine diphosphate + 2-(2-Carboxy-4-methylthiazol-5-yl)ethyl phosphate <=> Thiamin monophosphate + Diphosphate + CO2 (R10712, EC 2.5.1.3). Catalysed by thiamine-phosphate pyrophosphorylase: thiE.
  Thiamine => Thiamin diphosphate. ATP + Thiamine <=> AMP + Thiamin diphosphate (R00619, EC 2.7.6.2). Catalysed by thiamine pyrophosphokinase: LMON_1885.
  Thiamin diphosphate => Thiamin triphosphate. Thiamin diphosphate + ADP <=> Thiamin triphosphate + AMP (R11319, EC 2.7.4.3). Catalysed by adenylate kinase: adk (LMON_2632).
  Thiamine => 4-Amino-5-hydroxymethyl-2-methylpyrimidine + 5-(2-Hydroxyethyl)-4-methylthiazole. Thiamine + H2O <=> 4-Amino-5-hydroxymethyl-2-methylpyrimidine + 5-(2-Hydroxyethyl)-4-methylthiazole + H+ (R02133, EC 3.5.99.2). Catalysed by thiaminase (transcriptional activator TenA): LMON_0323.
  4-Amino-5-aminomethyl-2-methylpyrimidine => 4-Amino-5-hydroxymethyl-2-methylpyrimidine. 4-Amino-5-aminomethyl-2-methylpyrimidine + H2O <=> 4-Amino-5-hydroxymethyl-2-methylpyrimidine + Ammonia (R09993, EC 3.5.99.2). Catalysed by thiaminase (transcriptional activator TenA): LMON_0323.
  D-Glyceraldehyde 3-phosphate + Pyruvate => 1-Deoxy-D-xylulose 5-phosphate. Pyruvate + D-Glyceraldehyde 3-phosphate <=> 1-Deoxy-D-xylulose 5-phosphate + CO2 (R05636, EC 2.2.1.7). Catalysed by 1-deoxy-D-xylulose-5-phosphate synthase: tktB (LMON_1428).
  [Enzyme]-cysteine + L-Cysteine => [Enzyme]-S-sulfanylcysteine. [Enzyme]-cysteine + L-Cysteine <=> [Enzyme]-S-sulfanylcysteine + L-Alanine (R07460, EC 2.8.1.7). Catalysed by cysteine desulfurase: LMON_1578, LMON_1660.

## Modules complete in this genome
  Thiamine salvage pathway, HMP/HET => TMP (M00899)
